One subsystem of 2702.178 (emmamglass/bacterialvaginosis_interactions), a genome-scale metabolic model of Gardnerella vaginalis: 14 reactions and 12 genes.
The model file names no subsystems; reactions are grouped by the subsystem or pathway that their identifiers have in BiGG, VMH, KEGG or MetaCyc, so a group may be only a fragment of its pathway.
Gene identifiers with a prefix, such as gvh:HMPREF9231_0799, appear to be sequence matches in KEGG and can belong to other species.

1. Shikimate 5-Dehydrogenase, EC 1.1.1.25, 1.1.1.282
   Shikimate + NADP ⇌ 3-Dehydroshikimate + NADPH + H+  (cytosol)
   Genes: gvh:HMPREF9231_0799

2. 3-DEHYDROQUINATE-DEHYDRATASE-RXN, EC 4.2.1.10
   5-Dehydroquinate ⇌ H2O + 3-Dehydroshikimate  (cytosol)
   Genes: gvh:HMPREF9231_0451

3. Dahpsyn-Rxn.N, EC 2.5.1.54, 4.1.2.15
   H2O + Phosphoenolpyruvate + D-Erythrose4-phosphate → DAHP + Phosphate  (cytosol)
   Genes: gvg:HMPREF0421_20347

4. 3-Dehydroquinate-Synthase-Rxn.D, EC 4.2.3.4
   DAHP → Phosphate + 5-Dehydroquinate  (cytosol)
   Genes: gvg:HMPREF0421_21086

5. L-Arogenate hydro-lyase (decarboxylating), EC 4.2.1.51, 4.2.1.91
   Pretyrosine + H+ → L-Phenylalanine + H2O + CO2  (cytosol)
   Genes: vow:A9237_17550 or bbay:A4V04_08065 or gvh:HMPREF9231_0415

6. ATP:shikimate 3-phosphotransferase, EC 2.7.1.71
   ATP + Shikimate ⇌ ADP + H+ + 3-phosphoshikimate  (cytosol)
   Genes: gvg:HMPREF0421_21086

7. 3-Phosphoshikimate 1-Carboxyvinyltransferase, EC 2.5.1.19
   3-phosphoshikimate + Phosphoenolpyruvate → Phosphate + 5-O--1-Carboxyvinyl-3-phosphoshikimate  (cytosol)
   Genes: gvg:HMPREF0421_20573

8. Chorismate Synthase, EC 4.2.3.5
   5-O--1-Carboxyvinyl-3-phosphoshikimate → Phosphate + Chorismate  (cytosol)
   Genes: gvh:HMPREF9231_0449

9. Chorismate Mutase, EC 5.4.99.5
   Chorismate → Prephenate  (cytosol)
   Genes: gvg:HMPREF0421_20057 or gvh:HMPREF9231_0415

10. Prephenate Dehydratase, EC 4.2.1.51, 4.2.1.91
   H+ + Prephenate → Phenylpyruvate + H2O + CO2  (cytosol)
   Genes: vow:A9237_17550 or bbay:A4V04_08065 or gvh:HMPREF9231_0415

11. Prephenate Dehydrogenase, EC 1.3.1.12
   NAD + Prephenate → p-hydroxyphenylpyruvate + NADH + CO2  (cytosol)
   Genes: gvg:HMPREF0421_21121

12. ANPRT, EC 2.4.2.18
   Anthranilate + PRPP → N-5-phosphoribosyl-anthranilate + PPi + H+  (cytosol)
   Genes: daa:AKL17_1428

13. N-(5-Phospho-beta-D-ribosyl)anthranilate ketol-isomerase, EC 5.3.1.24
   N-5-phosphoribosyl-anthranilate ⇌ 1-(2-carboxyphenylamino)-1-deoxyribulose 5-phosphate  (cytosol)

14. 1-(2-Carboxyphenylamino)-1-Deoxy-D-Ribulose-5-Phosphate Carboxy-Lyase(Cyclizing), EC 4.1.1.48
   1-(2-carboxyphenylamino)-1-deoxyribulose 5-phosphate + H+ → Indoleglycerol phosphate + H2O + CO2  (cytosol)

Genes: gvh:HMPREF9231_0449, gvg:HMPREF0421_20057, gvh:HMPREF9231_0415, gvh:HMPREF9231_0799, gvg:HMPREF0421_20347, vow:A9237_17550, bbay:A4V04_08065, gvg:HMPREF0421_20573, gvg:HMPREF0421_21121, gvh:HMPREF9231_0451, gvg:HMPREF0421_21086, daa:AKL17_1428

Subsystem: Phenylalanine, tyrosine and tryptophan biosynthesis